Pyruvate metabolism in Staphylococcus epidermidis NIHLM070
Subsystem of AGORA2 Staphylococcus epidermidis NIHLM070, a genome-scale metabolic model of Staphylococcus epidermidis NIHLM070, version 2.01. It holds 22 reactions and 29 genes.

reaction | equation | compartment | EC | gene rule | PMID
AACGLYDH: aldehyde dehydrogenase (aminoacetaldehyde, nad[c]) | Aminoacetaldehyde + H2O + NAD+ <=> Glycine + 2 H+ + NADH | cytosol | 1.2.1.3 | Staphylococcus_epidermidis_NIHLM070__.RAST.CDS.2436 or Staphylococcus_epidermidis_NIHLM070__.RAST.CDS.1890 | -
ACTD: acetoin dehydrogenase | (R)-Acetoin + NAD+ => Diacetyl + H+ + NADH | cytosol | 1.1.1.5 | Staphylococcus_epidermidis_NIHLM070__.RAST.CDS.192 | -
AKGS: 2-Oxogluterate synthase | CO2 + NADH + Succinyl-CoA => 2-Oxoglutarate + CoA + NAD+ | cytosol | 1.2.4.2, 1.8.1.4, 2.3.1.61 | (Staphylococcus_epidermidis_NIHLM070__.RAST.CDS.712 or Staphylococcus_epidermidis_NIHLM070__.RAST.CDS.713) or Staphylococcus_epidermidis_NIHLM070__.RAST.CDS.711 | -
ALCD19: alcohol dehydrogenase (glycerol) | D-Glyceraldehyde + H+ + NADH <=> Glycerol + NAD+ | cytosol | 1.1.1.1 | Staphylococcus_epidermidis_NIHLM070__.RAST.CDS.2266 or Staphylococcus_epidermidis_NIHLM070__.RAST.CDS.2141 or Staphylococcus_epidermidis_NIHLM070__.RAST.CDS.1651 | -
DHAPT: Dihydroxyacetone phosphotransferase | glycerone + Phosphoenolpyruvate => Dihydroxyacetone phosphate + Pyruvate | cytosol | 2.7.1.121 | Staphylococcus_epidermidis_NIHLM070__.RAST.CDS.1786 or Staphylococcus_epidermidis_NIHLM070__.RAST.CDS.1786 or Staphylococcus_epidermidis_NIHLM070__.RAST.CDS.1785 or Staphylococcus_epidermidis_NIHLM070__.RAST.CDS.1784 | -
LDH_D: D-Lactate Dehydrogenase | D-lactate + NAD+ <=> H+ + NADH + Pyruvate | cytosol | 1.1.1.28 | Staphylococcus_epidermidis_NIHLM070__.RAST.CDS.1131 or Staphylococcus_epidermidis_NIHLM070__.RAST.CDS.85 | -
PFL: pyruvate formate lyase | CoA + Pyruvate => Acetyl-CoA + Formate | cytosol | 2.3.1.54 | Staphylococcus_epidermidis_NIHLM070__.RAST.CDS.1760 or Staphylococcus_epidermidis_NIHLM070__.RAST.CDS.1761 | -
ACALD: acetaldehyde dehydrogenase (acetylating) | Acetaldehyde + CoA + NAD+ <=> Acetyl-CoA + H+ + NADH | cytosol | 1.2.1.10 | Staphylococcus_epidermidis_NIHLM070__.RAST.CDS.2141 | -
ACCOACL: Acetyl-CoA:carbon-dioxide ligase (ADP-forming) | Acetyl-CoA + Carboxybiotin-carboxyl-carrier protein => Holocarboxylase (biotin covalent bound to Lys residue of apoC) + Malonyl-CoA | cytosol | 6.4.1.2 | Staphylococcus_epidermidis_NIHLM070__.RAST.CDS.994 and Staphylococcus_epidermidis_NIHLM070__.RAST.CDS.995 | -
PTAr: phosphotransacetylase | Acetyl-CoA + phosphate <=> Acetyl phosphate + CoA | cytosol | 2.3.1.8 | Staphylococcus_epidermidis_NIHLM070__.RAST.CDS.2282 | -
ACKr: acetate kinase | Acetate + ATP <=> Acetyl phosphate + ADP | cytosol | 2.7.2.1 | Staphylococcus_epidermidis_NIHLM070__.RAST.CDS.1006 or Staphylococcus_epidermidis_NIHLM070__.RAST.CDS.1007 | -
ACYP_2: acylphosphatase (2) | Acetyl phosphate + H2O => Acetate + H+ + phosphate | cytosol | 3.6.1.7 | Staphylococcus_epidermidis_NIHLM070__.RAST.CDS.702 | -
POX: pyruvate oxidase | H2O + Pyruvate + Ubiquinone-8 => Acetate + CO2 + Ubiquinol-8 | cytosol | 1.2.2.2 | Staphylococcus_epidermidis_NIHLM070__.RAST.CDS.66 or Staphylococcus_epidermidis_NIHLM070__.RAST.CDS.66 | -
PYRDC: pyruvate decarboxylase | H+ + Pyruvate => Acetaldehyde + CO2 | cytosol | 4.1.1.1 | Staphylococcus_epidermidis_NIHLM070__.RAST.CDS.176 | -
GLYOX: Hydroxyacylglutathione Hydrolase | H2O + (R)-S-lactoylglutathionate(1-) => Reduced glutathione + H+ + D-lactate | cytosol | 3.1.2.6 | Staphylococcus_epidermidis_NIHLM070__.RAST.CDS.848 | -
D_LACD: D-Lactate dehydrogenase irreversible | 2 Ferricytochrome c + D-lactate => 2 Ferrocytochrome C + 2 H+ + Pyruvate | cytosol | 1.1.2.4, 1.1.2.5 | Staphylococcus_epidermidis_NIHLM070__.RAST.CDS.85 or Staphylococcus_epidermidis_NIHLM070__.RAST.CDS.1131 | -
LDH_D2: D-lactate dehydrogenase | D-lactate + Ubiquinone-8 => Pyruvate + Ubiquinol-8 | cytosol | 1.1.2.4 | Staphylococcus_epidermidis_NIHLM070__.RAST.CDS.1131 or Staphylococcus_epidermidis_NIHLM070__.RAST.CDS.85 | -
LCADi: Lactaldehyde Dehydrogenase | H2O + (S)-lactaldehyde + NAD+ => 2 H+ + L-lactate + NADH | cytosol | 1.2.1.22 | Staphylococcus_epidermidis_NIHLM070__.RAST.CDS.1134 or Staphylococcus_epidermidis_NIHLM070__.RAST.CDS.1139 | -
L_LACD: L-Lactate dehydrogenase, irreversible | 2 Ferricytochrome c + L-lactate => 2 Ferrocytochrome C + 2 H+ + Pyruvate | cytosol | - | Staphylococcus_epidermidis_NIHLM070__.RAST.CDS.110 | -
L_LACD2: L-Lactate dehydrogenase (ubiquinone) | L-lactate + Ubiquinone-8 => Pyruvate + Ubiquinol-8 | cytosol | 1.1.2.3 | Staphylococcus_epidermidis_NIHLM070__.RAST.CDS.110 | -
L_LACD3: L-Lactate dehydrogenase (menaquinone) | L-lactate + Menaquinone 8 => Menaquinol 8 + Pyruvate | cytosol | 1.1.2.3 | Staphylococcus_epidermidis_NIHLM070__.RAST.CDS.110 | -
ME2: Malic Enzyme (NADP) | L-malate + NADP+ => CO2 + NADPH + Pyruvate | cytosol | 1.1.1.40 | Staphylococcus_epidermidis_NIHLM070__.RAST.CDS.996 | -

Genes: Staphylococcus_epidermidis_NIHLM070__.RAST.CDS.2436, Staphylococcus_epidermidis_NIHLM070__.RAST.CDS.1890, Staphylococcus_epidermidis_NIHLM070__.RAST.CDS.2141, Staphylococcus_epidermidis_NIHLM070__.RAST.CDS.994, Staphylococcus_epidermidis_NIHLM070__.RAST.CDS.995, Staphylococcus_epidermidis_NIHLM070__.RAST.CDS.1006, Staphylococcus_epidermidis_NIHLM070__.RAST.CDS.1007, Staphylococcus_epidermidis_NIHLM070__.RAST.CDS.192, Staphylococcus_epidermidis_NIHLM070__.RAST.CDS.702, Staphylococcus_epidermidis_NIHLM070__.RAST.CDS.712, Staphylococcus_epidermidis_NIHLM070__.RAST.CDS.713, Staphylococcus_epidermidis_NIHLM070__.RAST.CDS.711, Staphylococcus_epidermidis_NIHLM070__.RAST.CDS.2266, Staphylococcus_epidermidis_NIHLM070__.RAST.CDS.1651, Staphylococcus_epidermidis_NIHLM070__.RAST.CDS.1786, Staphylococcus_epidermidis_NIHLM070__.RAST.CDS.1785, Staphylococcus_epidermidis_NIHLM070__.RAST.CDS.1784, Staphylococcus_epidermidis_NIHLM070__.RAST.CDS.85, Staphylococcus_epidermidis_NIHLM070__.RAST.CDS.1131, Staphylococcus_epidermidis_NIHLM070__.RAST.CDS.848, Staphylococcus_epidermidis_NIHLM070__.RAST.CDS.1134, Staphylococcus_epidermidis_NIHLM070__.RAST.CDS.1139, Staphylococcus_epidermidis_NIHLM070__.RAST.CDS.110, Staphylococcus_epidermidis_NIHLM070__.RAST.CDS.996, Staphylococcus_epidermidis_NIHLM070__.RAST.CDS.1760, Staphylococcus_epidermidis_NIHLM070__.RAST.CDS.1761, Staphylococcus_epidermidis_NIHLM070__.RAST.CDS.66, Staphylococcus_epidermidis_NIHLM070__.RAST.CDS.2282, Staphylococcus_epidermidis_NIHLM070__.RAST.CDS.176